One subsystem of lane122s000538_bin.1.p (franciscozorrilla/soil_auxo), a genome-scale metabolic model of an organism or community that the file does not name: 10 reactions and 15 genes.
The model file names no subsystems; reactions are grouped by the subsystem or pathway that their identifiers have in BiGG, VMH, KEGG or MetaCyc, so a group may be only a fragment of its pathway.

1. (S)-alpha-hydroxyglutarate dehydrogenase, EC 1.1.1.272, 1.1.1.399
   (S)-2-Hydroxyglutarate + NAD+ <=> 2-Oxoglutarate + H+ + NADH  (cytosol)
   Genes: NODE_95_length_1166_cov_1_190083_1

2. D-serine dehydrogenase
   NADP+ + D-Serine <=> 2-Aminomalonate semialdehyde + H+ + NADPH  (cytosol)
   Genes: NODE_9_length_282173_cov_124_103557_121

3. L-serine dehydrogenase, EC 1.1.1.276
   NADP+ + L-Serine <=> 2-Aminomalonate semialdehyde + H+ + NADPH  (cytosol)
   Genes: NODE_3_length_501519_cov_136_749281_34 or NODE_9_length_282173_cov_124_103557_121

4. Glycine hydroxymethyltransferase, reversible, EC 2.1.2.1
   L-Serine + 5,6,7,8-Tetrahydrofolate <=> Glycine + H2O + 5,10-Methylenetetrahydrofolate  (cytosol)
   Genes: NODE_1_length_584898_cov_168_037218_403

5. Glycerate kinase, EC 2.7.1.165, 2.7.1.31
   ATP + (R)-Glycerate => D-Glycerate 2-phosphate + ADP + H+  (cytosol)
   Genes: NODE_14_length_147494_cov_164_393510_138

6. Phosphoglycerate dehydrogenase, EC 1.1.1.95
   3-Phospho-D-glycerate + NAD+ => 3-Phosphohydroxypyruvate + H+ + NADH  (cytosol)
   Genes: NODE_4_length_420263_cov_110_435583_40

7. Phosphoserine transaminase, EC 2.6.1.52
   3-Phosphohydroxypyruvate + L-Glutamate => 2-Oxoglutarate + O-Phospho-L-serine  (cytosol)
   Genes: NODE_2_length_545538_cov_121_087421_291 or NODE_4_length_420263_cov_110_435583_39 or NODE_7_length_321939_cov_138_939334_8

8. Sarcosine oxidase, EC 1.5.3.1
   H2O + O2 + Sarcosine => Formaldehyde + Glycine + Hydrogen peroxide  (cytosol)
   Genes: NODE_13_length_147632_cov_149_872902_10 or NODE_32_length_14614_cov_98_813923_3

9. D-serine deaminase, EC 4.3.1.18
   D-Serine => Ammonium + Pyruvate  (cytosol)
   Genes: NODE_5_length_388654_cov_122_956783_359

10. L-serine deaminase, EC 4.3.1.15, 4.3.1.17, 4.3.1.19
   L-Serine => Ammonium + Pyruvate  (cytosol)
   Genes: NODE_183_length_575_cov_1_265060_1 or (NODE_3_length_501519_cov_136_749281_30 and NODE_3_length_501519_cov_136_749281_31)

Subsystem: Glycine and Serine Metabolism